# Biosynthesis of secondary metabolites - Emys orbicularis (European pond turtle) (part 2 of 2)
KEGG pathway eob01110
Organism: Emys orbicularis (European pond turtle) (Eukaryotes > Animals > Reptiles > Testudines)
Derived from the reference map by orthology, which does not show that the pathway is active here.
Only part of this genome's gene assignments is listed here.

## Further reactions
  1,2-Diacyl-sn-glycerol <=> Phosphatidate. ATP + 1,2-Diacyl-sn-glycerol <=> ADP + Phosphatidate (R02240, EC 2.7.1.107). Catalysed by diacylglycerol kinase (ATP): DGKB (135873346), DGKZ (135877203), DGKI (135877848), DGKH (135878553), DGKQ (135880419), DGKG (135883310), 135883446, DGKD (135883971), DGKE (135888140), DGKA (135891544).
  Links Triacylglycerol and 1,2-Diacyl-sn-glycerol. Triacylglycerol + CoA <=> 1,2-Diacyl-sn-glycerol + Acyl-CoA (R02251, EC 2.3.1.20). Catalysed by diacylglycerol O-acyltransferase 2: 135883370, DGAT2 (135886297).
  Phosphatidylcholine <=> (9Z,12Z,15Z)-Octadecatrienoic acid. Phosphatidylcholine + H2O <=> 1-Acyl-sn-glycero-3-phosphocholine + (9Z,12Z,15Z)-Octadecatrienoic acid (R07859, EC 3.1.1.4). Catalysed by secretory phospholipase A2: 135873050, PLA2G12A (135879065), PLA2G12B (135881930); cytosolic phospholipase A2: 135877751.
  Phosphatidylethanolamine <=> 1,2-Diacyl-sn-glycerol. Phosphatidylethanolamine + H2O <=> 1,2-Diacyl-sn-glycerol + Ethanolamine phosphate (R02052, EC 3.1.4.62). Catalysed by sphingomyelin synthase / ceramide phosphoethanolamine synthase / phosphatidylethanolamine phospholipase C: SGMS2 (135879385), SGMS1 (135881139); ceramide phosphoethanolamine synthase / phosphatidylethanolamine phospholipase C: SAMD8 (135881426).
  Phosphatidylethanolamine <=> 1,2-Diacyl-sn-glycerol. CDP-ethanolamine + 1,2-Diacyl-sn-glycerol <=> CMP + Phosphatidylethanolamine (R02057, EC 2.7.8.1). Catalysed by choline/ethanolamine phosphotransferase: CEPT1 (135877606).
  Phosphatidylserine <=> Phosphatidylethanolamine. Phosphatidylethanolamine + L-Serine <=> Phosphatidylserine + Ethanolamine (R07376, EC 2.7.8.29). Catalysed by phosphatidylserine synthase 2: PTDSS2 (135878495).
  ADP <=> ATP. ATP + NDP <=> ADP + Nucleoside triphosphate (R00331, EC 2.7.4.6). Catalysed by nucleoside-diphosphate kinase: NME1 (135888328), 135888329, NME7 (135889202).
  L-Ornithine <=> L-Glutamate 5-semialdehyde. L-Ornithine + 2-Oxoglutarate <=> L-Glutamate 5-semialdehyde + L-Glutamate (R00667, EC 2.6.1.13). Catalysed by ornithine--oxo-acid transaminase: OAT (135881200).
  L-Ornithine <=> Putrescine. L-Ornithine <=> Putrescine + CO2 (R00670, EC 4.1.1.17). Catalysed by ornithine decarboxylase: ODC1 (135876843).
  N-Methylputrescine <=> 1-Methylpyrrolinium. N-Methylputrescine + Oxygen + H+ <=> 1-Methylpyrrolinium + Hydrogen peroxide + Ammonia (R04027, EC 1.4.3.21). Catalysed by primary-amine oxidase: 135894519, AOC2.
  sn-Glycerol 3-phosphate <=> Glycerone phosphate. sn-Glycerol 3-phosphate + NAD+ <=> Glycerone phosphate + NADH + H+ (R00842, EC 1.1.1.8). Catalysed by glycerol-3-phosphate dehydrogenase (NAD+): GPD1L (135874525), 135885682, GPD1 (135891813).
  sn-Glycerol 3-phosphate <=> Glycerone phosphate. sn-Glycerol 3-phosphate + FAD <=> Glycerone phosphate + FADH2 (R00848, EC 1.1.5.3). Catalysed by glycerol-3-phosphate dehydrogenase: GPD2 (135885505).
  sn-Glycerol 3-phosphate <=> 1-Acyl-sn-glycerol 3-phosphate. sn-Glycerol 3-phosphate + Acyl-CoA <=> 1-Acyl-sn-glycerol 3-phosphate + CoA (R00851, EC 2.3.1.15). Catalysed by glycerol-3-phosphate O-acyltransferase 1/2: GPAM (135881383).
  2-Polyprenyl-3-methyl-6-methoxy-1,4-benzoquinone <=> 2-Polyprenyl-3-methyl-5-hydroxy-6-methoxy-1,4-benzoquinone. 2-Polyprenyl-3-methyl-6-methoxy-1,4-benzoquinone + NADH + Oxygen <=> 2-Polyprenyl-3-methyl-5-hydroxy-6-methoxy-1,4-benzoquinone + NAD+ + H2O (R13408, EC 1.14.13.253). Catalysed by 3-demethoxyubiquinone 3-hydroxylase (NADH): COQ7 (135884479).
  D-Fructose 6-phosphate <=> D-Fructose 1,6-bisphosphate. ATP + D-Fructose 6-phosphate <=> ADP + D-Fructose 1,6-bisphosphate (R00756, EC 2.7.1.11). Catalysed by 6-phosphofructokinase 1: PFKP (135874735), PFKL (135883778), PFKM (135891702).
  D-Fructose 1,6-bisphosphate <=> Glycerone phosphate + D-Glyceraldehyde 3-phosphate (R01068, EC 4.1.2.13). Catalysed by fructose-bisphosphate aldolase, class I: ALDOB (135880081), ALDOC (135890712).
  D-Glyceraldehyde 3-phosphate <=> Glycerone phosphate (R01015, EC 5.3.1.1). Catalysed by triosephosphate isomerase (TIM): TPI1 (135881056).
  D-Glyceraldehyde 3-phosphate <=> 3-Phospho-D-glyceroyl phosphate. D-Glyceraldehyde 3-phosphate + Orthophosphate + NAD+ <=> 3-Phospho-D-glyceroyl phosphate + NADH + H+ (R01061, EC 1.2.1.12). Catalysed by glyceraldehyde 3-phosphate dehydrogenase (phosphorylating): GAPDH (135874586); glyceraldehyde-3-phosphate dehydrogenase (phosphorylating), spermatogenic: 135892732.
  D-Glyceraldehyde 3-phosphate + D-Fructose 6-phosphate <=> D-Erythrose 4-phosphate + D-Xylulose 5-phosphate. D-Fructose 6-phosphate + D-Glyceraldehyde 3-phosphate <=> D-Erythrose 4-phosphate + D-Xylulose 5-phosphate (R01067, EC 2.2.1.1). Catalysed by transketolase: TKT (135881713).
  D-Glyceraldehyde 3-phosphate + Sedoheptulose 7-phosphate <=> D-Xylulose 5-phosphate + D-Ribose 5-phosphate. Sedoheptulose 7-phosphate + D-Glyceraldehyde 3-phosphate <=> D-Ribose 5-phosphate + D-Xylulose 5-phosphate (R01641, EC 2.2.1.1). Catalysed by transketolase: TKT.
  D-Ribose 5-phosphate <=> 5-Phospho-alpha-D-ribose 1-diphosphate. ATP + D-Ribose 5-phosphate <=> AMP + 5-Phospho-alpha-D-ribose 1-diphosphate (R01049, EC 2.7.6.1). Catalysed by ribose-phosphate pyrophosphokinase: PRPS2 (135874118), PRPS1 (135883271).
  D-Ribose 5-phosphate <=> D-Ribulose 5-phosphate (R01056, EC 5.3.1.6). Catalysed by ribose 5-phosphate isomerase A: RPIA (135879272).
  D-Glyceraldehyde 3-phosphate + Sedoheptulose 7-phosphate <=> D-Erythrose 4-phosphate + D-Fructose 6-phosphate. Sedoheptulose 7-phosphate + D-Glyceraldehyde 3-phosphate <=> D-Erythrose 4-phosphate + D-Fructose 6-phosphate (R08575, EC 2.2.1.2). Catalysed by transaldolase: TALDO1 (135877519).
  L-2-Aminoadipate <=> 2-Oxoadipate. L-2-Aminoadipate + 2-Oxoglutarate <=> 2-Oxoadipate + L-Glutamate (R01939, EC 2.6.1.39). Catalysed by kynurenine/2-aminoadipate aminotransferase: AADAT (135879084).
  2-Oxoadipate <=> Glutaryl-CoA. 2-Oxoadipate + CoA + NAD+ <=> Glutaryl-CoA + CO2 + NADH + H+ (R01933, EC 1.2.1.-). Catalysed by dihydrolipoyl dehydrogenase: DLD; 2-oxoglutarate dehydrogenase E2 component (dihydrolipoamide succinyltransferase): DLST; 2-oxoadipate dehydrogenase E1 component: DHTKD1 (135873044).
  Glutaryl-CoA <=> Crotonoyl-CoA. Glutaryl-CoA + Electron-transferring flavoprotein <=> Crotonoyl-CoA + Reduced electron-transferring flavoprotein + CO2 (R02488, EC 1.3.8.6). Catalysed by glutaryl-CoA dehydrogenase: GCDH (135891670).
  L-2-Aminoadipate 6-semialdehyde <=> N6-(L-1,3-Dicarboxypropyl)-L-lysine. N6-(L-1,3-Dicarboxypropyl)-L-lysine + NAD+ + H2O <=> L-Glutamate + L-2-Aminoadipate 6-semialdehyde + NADH + H+ (R02313, EC 1.5.1.9). Catalysed by alpha-aminoadipic semialdehyde synthase: AASS (135889836).
  N6-(L-1,3-Dicarboxypropyl)-L-lysine <=> L-Lysine. N6-(L-1,3-Dicarboxypropyl)-L-lysine + NADP+ + H2O <=> L-Lysine + 2-Oxoglutarate + NADPH + H+ (R00716, EC 1.5.1.8). Catalysed by alpha-aminoadipic semialdehyde synthase: AASS.
  L-2-Aminoadipate <=> L-2-Aminoadipate 6-semialdehyde. L-2-Aminoadipate 6-semialdehyde + NAD+ + H2O <=> L-2-Aminoadipate + NADH + H+ (R03102, EC 1.2.1.31). Catalysed by aldehyde dehydrogenase family 7 member A1: ALDH7A1.
  L-2-Aminoadipate <=> L-2-Aminoadipate 6-semialdehyde. L-2-Aminoadipate 6-semialdehyde + NADP+ + H2O <=> L-2-Aminoadipate + NADPH + H+ (R03103, EC 1.2.1.31). Catalysed by aldehyde dehydrogenase family 7 member A1: ALDH7A1.
  Cephalosporin C <=> (7R)-7-(5-Carboxy-5-oxopentanoyl)aminocephalosporinate. Cephalosporin C + H2O + Oxygen <=> (7R)-7-(5-Carboxy-5-oxopentanoyl)aminocephalosporinate + Ammonia + Hydrogen peroxide (R07400, EC 1.4.3.3). Catalysed by D-amino-acid oxidase: DAO (135890467).
  S-Adenosyl-L-methionine <=> S-Adenosylmethioninamine. S-Adenosyl-L-methionine + H+ <=> S-Adenosylmethioninamine + CO2 (R00178, EC 4.1.1.50). Catalysed by S-adenosylmethionine decarboxylase: AMD1 (135875719).
  L-Arginine <=> Urea + L-Ornithine. L-Arginine + H2O <=> L-Ornithine + Urea (R00551, EC 3.5.3.1). Catalysed by arginase: ARG2 (135877762).
  L-Arginine <=> L-Citrulline. 2 L-Arginine + 4 Oxygen + 3 NADPH + 3 H+ <=> 2 Nitric oxide + 2 L-Citrulline + 3 NADP+ + 4 H2O (R00557, EC 1.14.13.39). Catalysed by nitric-oxide synthase, brain: NOS1 (135890514); nitric-oxide synthase, inducible: NOS2 (135891021).
  Propanoyl-CoA <=> (S)-Methylmalonyl-CoA. ATP + Propanoyl-CoA + HCO3- <=> ADP + Orthophosphate + (S)-Methylmalonyl-CoA (R01859, EC 6.4.1.3). Catalysed by propionyl-CoA carboxylase alpha subunit: PCCA (135882556); propionyl-CoA carboxylase beta subunit: PCCB (135883563).
  Isocitrate <=> 2-Oxoglutarate. Isocitrate + NAD+ <=> 2-Oxoglutarate + CO2 + NADH + H+ (R00709, EC 1.1.1.41). Catalysed by isocitrate dehydrogenase (NAD+): IDH3B (135879785), IDH3A (135884409).
  Isocitrate <=> Oxalosuccinate. Isocitrate + NADP+ <=> Oxalosuccinate + NADPH + H+ (R01899, EC 1.1.1.42). Catalysed by isocitrate dehydrogenase: IDH2 (135884662), IDH1 (135885468).
  Oxalosuccinate <=> 2-Oxoglutarate. Oxalosuccinate <=> 2-Oxoglutarate + CO2 (R00268, EC 1.1.1.42). Catalysed by isocitrate dehydrogenase: IDH2, IDH1.
  (S)-Malate <=> Fumarate. (S)-Malate <=> Fumarate + H2O (R01082, EC 4.2.1.2). Catalysed by fumarate hydratase, class II: FH (135873499).
  D-Glucose 1-phosphate <=> alpha-D-Glucose 6-phosphate (R00959, EC 5.4.2.2). Catalysed by phosphoglucomutase: PGM1 (135882171); phosphoglucomutase / phosphopentomutase: PGM2 (135879031).
  alpha-D-Glucose 6-phosphate <=> beta-D-Glucose 6-phosphate (R02739, EC 5.3.1.9). Catalysed by glucose-6-phosphate isomerase: GPI (135888596).
  beta-D-Glucose 6-phosphate <=> D-Glucono-1,5-lactone 6-phosphate. beta-D-Glucose 6-phosphate + NADP+ <=> D-Glucono-1,5-lactone 6-phosphate + NADPH + H+ (R02736, EC 1.1.1.363, 1.1.1.49). Catalysed by glucose-6-phosphate 1-dehydrogenase: G6PD (135895113).
  6-Phospho-D-gluconate <=> D-Ribulose 5-phosphate. 6-Phospho-D-gluconate + NADP+ <=> D-Ribulose 5-phosphate + CO2 + NADPH + H+ (R01528, EC 1.1.1.44). Catalysed by 6-phosphogluconate dehydrogenase: PGD (135893503).
  6-Phospho-D-gluconate <=> D-Ribulose 5-phosphate. 6-Phospho-D-gluconate + NAD+ <=> D-Ribulose 5-phosphate + CO2 + NADH + H+ (R10221, EC 1.1.1.343). Catalysed by 6-phosphogluconate dehydrogenase: PGD.
  beta-D-Glucose 6-phosphate <=> D-Glucono-1,5-lactone 6-phosphate. beta-D-Glucose 6-phosphate + NAD+ <=> D-Glucono-1,5-lactone 6-phosphate + NADH + H+ (R10907, EC 1.1.1.363). Catalysed by glucose-6-phosphate 1-dehydrogenase: G6PD.
  alpha-D-Glucose 6-phosphate <=> beta-D-Fructose 6-phosphate (R02740, EC 5.3.1.9). Catalysed by glucose-6-phosphate isomerase: GPI.
  alpha-D-Glucose 6-phosphate <=> D-Fructose 6-phosphate (R13199, EC 5.3.1.9). Catalysed by glucose-6-phosphate isomerase: GPI.
  D-Glucose 1-phosphate <=> D-Glucose 6-phosphate (R08639, EC 5.4.2.2). Catalysed by phosphoglucomutase: PGM1.
  D-Glucose 6-phosphate <=> D-Glucose. ATP + D-Glucose <=> ADP + D-Glucose 6-phosphate (R00299, EC 2.7.1.1, 2.7.1.2). Catalysed by hexokinase: 135874939, 135881406, 135881407; glucokinase: GCK (135874015).
  D-Gluconic acid <=> 6-Phospho-D-gluconate. ATP + D-Gluconic acid <=> ADP + 6-Phospho-D-gluconate (R01737, EC 2.7.1.12). Catalysed by gluconokinase: IDNK (135880644).
  D-Glucose 6-phosphate <=> D-Fructose 6-phosphate (R00771, EC 5.3.1.9). Catalysed by glucose-6-phosphate isomerase: GPI.
  D-Glucose 6-phosphate <=> 1D-myo-Inositol 3-phosphate (R07324, EC 5.5.1.4). Catalysed by myo-inositol-1-phosphate synthase: ISYNA1 (135894185).
  1D-myo-Inositol 3-phosphate <=> myo-Inositol. 1D-myo-Inositol 3-phosphate + H2O <=> myo-Inositol + Orthophosphate (R01187, EC 3.1.3.25). Catalysed by myo-inositol-1(or 4)-monophosphatase: IMPA1 (135874363), IMPA2 (135874556).
  Starch <=> D-Glucose 1-phosphate. Starch + Orthophosphate <=> Amylose + D-Glucose 1-phosphate (R02111, EC 2.4.1.1). Catalysed by glycogen phosphorylase: PYGB (135876888), PYGL (135878546), PYGM (135881947); glycogen debranching enzyme: AGL (135882065).
  Succinate <=> Succinyl-CoA. GTP + Succinate + CoA <=> GDP + Orthophosphate + Succinyl-CoA (R00432, EC 6.2.1.4). Catalysed by succinyl-CoA synthetase alpha subunit: SUCLG1 (135878962); succinyl-CoA synthetase beta subunit: SUCLA2 (135879543), SUCLG2 (135881290).
  Succinate <=> Succinyl-CoA. ITP + Succinate + CoA <=> IDP + Orthophosphate + Succinyl-CoA (R00727, EC 6.2.1.4). Catalysed by succinyl-CoA synthetase alpha subunit: SUCLG1; succinyl-CoA synthetase beta subunit: SUCLA2, SUCLG2.
  Succinate <=> Fumarate. Quinone + Succinate <=> Hydroquinone + Fumarate (R02164, EC 1.3.5.1). Catalysed by succinate dehydrogenase (ubiquinone) iron-sulfur subunit: SDHB (135893385); succinate dehydrogenase (ubiquinone) cytochrome b560 subunit: SDHC (135892323).
  L-Threonine <=> 2-Oxobutanoate. L-Threonine <=> 2-Oxobutanoate + Ammonia (R00996, EC 4.3.1.19). Catalysed by threonine dehydratase: 135881544.
  Aminofructose 6-phosphate <=> Iminoerythrose 4-phosphate. Aminofructose 6-phosphate + D-Ribose 5-phosphate <=> Iminoerythrose 4-phosphate + Sedoheptulose 7-phosphate (R06590, EC 2.2.1.1). Catalysed by transketolase: TKT.
  Cadaverine <=> 5-Aminopentanal. Cadaverine + H2O + Oxygen <=> 5-Aminopentanal + Ammonia + Hydrogen peroxide (R06740, EC 1.4.3.21). Catalysed by primary-amine oxidase: 135894519, AOC2.
  AMP <=> ADP. ADP + H2O <=> AMP + Orthophosphate (R00122, EC 3.6.1.5). Catalysed by apyrase: ENTPD3.
  AMP <=> ADP. ATP + AMP <=> 2 ADP (R00127, EC 2.7.4.3). Catalysed by adenylate kinase: AK6 (135880408).
  IMP <=> 1-(5'-Phosphoribosyl)-5-formamido-4-imidazolecarboxamide. IMP + H2O <=> 1-(5'-Phosphoribosyl)-5-formamido-4-imidazolecarboxamide (R01127, EC 3.5.4.10). Catalysed by phosphoribosylaminoimidazolecarboxamide formyltransferase / IMP cyclohydrolase: ATIC (135885388).
  Xanthosine 5'-phosphate <=> Xanthine. Xanthosine 5'-phosphate + Diphosphate <=> Xanthine + 5-Phospho-alpha-D-ribose 1-diphosphate (R02142, EC 2.4.2.8). Catalysed by hypoxanthine phosphoribosyltransferase: HPRT1 (135883965).
  Xanthosine 5'-phosphate <=> Xanthosine. Xanthosine 5'-phosphate + H2O <=> Xanthosine + Orthophosphate (R02719, EC 3.1.3.5). Catalysed by 5'-nucleotidase: 135873572, NT5C1B (135875542), 135878565, NT5C2 (135880906), NT5M (135885008), NT5C (135887909), NT5C1A (135893853).
  L-Asparagine <=> L-Aspartate. L-Asparagine + H2O <=> L-Aspartate + Ammonia (R00485, EC 3.5.1.1). Catalysed by L-asparaginase / beta-aspartyl-peptidase: ASRGL1 (135876353).
  L-Asparagine <=> L-Aspartate. ATP + L-Aspartate + L-Glutamine + H2O <=> AMP + Diphosphate + L-Asparagine + L-Glutamate (R00578, EC 6.3.5.4). Catalysed by asparagine synthase (glutamine-hydrolysing): ASNS (135874404).
  (S)-Lactate <=> Pyruvate. (S)-Lactate + NAD+ <=> Pyruvate + NADH + H+ (R00703, EC 1.1.1.27). Catalysed by L-lactate dehydrogenase: 135877182, LDHB (135895610).
  Ethanol <=> Acetaldehyde. Ethanol + NADP+ <=> Acetaldehyde + NADPH + H+ (R00746, EC 1.1.1.2). Catalysed by alcohol dehydrogenase (NADP+): AKR1A1 (135882218).
  Ethanol <=> Acetaldehyde. Ethanol + NAD+ <=> Acetaldehyde + NADH + H+ (R00754, EC 1.1.1.1). Catalysed by S-(hydroxymethyl)glutathione dehydrogenase / alcohol dehydrogenase: 135879754.
  5-Phosphoribosylamine <=> 5-Phospho-alpha-D-ribose 1-diphosphate. 5-Phosphoribosylamine + Diphosphate + L-Glutamate <=> L-Glutamine + 5-Phospho-alpha-D-ribose 1-diphosphate + H2O (R01072, EC 2.4.2.14). Catalysed by amidophosphoribosyltransferase: PPAT (135878893).
  Butanoyl-CoA <=> Crotonoyl-CoA. Butanoyl-CoA + FAD <=> FADH2 + Crotonoyl-CoA (R01175, EC 1.3.3.6, 1.3.8.1, 1.3.8.7). Catalysed by acyl-CoA oxidase: ACOX3, ACOX1; butyryl-CoA dehydrogenase: ACADS (135890367); acyl-CoA dehydrogenase: ACADM (135882403); short-chain 2-methylacyl-CoA dehydrogenase: ACADSB (135881189).
  alpha-D-Glucose <=> beta-D-Glucose (R01602, EC 5.1.3.3). Catalysed by aldose 1-epimerase: GALM (135876124).
  beta-D-Glucose <=> beta-D-Glucose 6-phosphate. ATP + beta-D-Glucose <=> ADP + beta-D-Glucose 6-phosphate (R01600, EC 2.7.1.1, 2.7.1.2). Catalysed by hexokinase: 135874939, 135881406, 135881407; glucokinase: GCK.
  alpha-D-Glucose <=> alpha-D-Glucose 6-phosphate. ATP + alpha-D-Glucose <=> ADP + alpha-D-Glucose 6-phosphate (R01786, EC 2.7.1.1, 2.7.1.2). Catalysed by hexokinase: 135874939, 135881406, 135881407; glucokinase: GCK.
  (S)-3-Hydroxybutanoyl-CoA <=> Acetoacetyl-CoA. (S)-3-Hydroxybutanoyl-CoA + NAD+ <=> Acetoacetyl-CoA + NADH + H+ (R01975, EC 1.1.1.35). Catalysed by 3-hydroxyacyl-CoA dehydrogenase: HADH (135879191); enoyl-CoA hydratase / 3-hydroxyacyl-CoA dehydrogenase / 3,2-trans-enoyl-CoA isomerase: EHHADH (135883944).
  Bilirubin <=> Bilirubin beta-diglucuronide. 2 UDP-glucuronate + Bilirubin <=> 2 UDP + Bilirubin beta-diglucuronide (R02389, EC 2.4.1.17). Catalysed by glucuronosyltransferase: 135878909.
  Bilirubin beta-diglucuronide <=> D-Urobilinogen. Bilirubin beta-diglucuronide + 2 H2O + 3 Reduced acceptor <=> D-Urobilinogen + 2 D-Glucuronate + 3 Acceptor (R04979, EC 3.2.1.31). Catalysed by beta-glucuronidase: GUSB (135890836).
  Bilirubin <=> Biliverdin. Bilirubin + NAD+ <=> Biliverdin + NADH + H+ (R02391, EC 1.3.1.24). Catalysed by biliverdin reductase: BLVRA (135874929).
  Bilirubin <=> Biliverdin. Bilirubin + NADP+ <=> Biliverdin + NADPH + H+ (R02393, EC 1.3.1.24). Catalysed by biliverdin reductase: BLVRA.
  Long-chain acyl-CoA <=> Long-chain fatty acid. Long-chain acyl-CoA + H2O <=> Long-chain fatty acid + CoA (R09450, EC 3.1.2.2). Catalysed by acyl-coenzyme A thioesterase 1/2/4: 135877308; acyl-coenzyme A thioesterase 7: ACOT7 (135893489).
  Long-chain acyl-CoA <=> Long-chain alcohol. Long-chain acyl-CoA + 2 NADPH + 2 H+ <=> Long-chain alcohol + 2 NADP+ + CoA (R10104, EC 1.2.1.84). Catalysed by alcohol-forming fatty acyl-CoA reductase: FAR1 (135877983), FAR2 (135895494).
  (S)-3-Hydroxybutanoyl-CoA <=> Crotonoyl-CoA. (S)-3-Hydroxybutanoyl-CoA <=> Crotonoyl-CoA + H2O (R03026, EC 4.2.1.17). Catalysed by enoyl-CoA hydratase: ECHS1 (135881186); enoyl-CoA hydratase / 3-hydroxyacyl-CoA dehydrogenase / 3,2-trans-enoyl-CoA isomerase: EHHADH; enoyl-CoA hydratase / long-chain 3-hydroxyacyl-CoA dehydrogenase: HADHA (135875690).
  (S)-2-Methylbutanoyl-CoA <=> 2-Methylbut-2-enoyl-CoA. (S)-2-Methylbutanoyl-CoA + Acceptor <=> 2-Methylbut-2-enoyl-CoA + Reduced acceptor (R03172, EC 1.3.8.1, 1.3.8.5, 1.3.8.7). Catalysed by butyryl-CoA dehydrogenase: ACADS; acyl-CoA dehydrogenase: ACADM; short-chain 2-methylacyl-CoA dehydrogenase: ACADSB.
  Links (S)-2-Methylbutanoyl-CoA and CoA. (S)-2-Methylbutanoyl-CoA + Enzyme N6-(dihydrolipoyl)lysine <=> CoA + [Dihydrolipoyllysine-residue (2-methylpropanoyl)transferase] S-(2-methylbutanoyl)dihydrolipoyllysine (R03174, EC 2.3.1.168). Catalysed by 2-oxoisovalerate dehydrogenase E2 component (dihydrolipoyl transacylase): DBT (135882678).
  5-Phosphoribosylamine <=> 5'-Phosphoribosylglycinamide. ATP + 5-Phosphoribosylamine + Glycine <=> ADP + Orthophosphate + 5'-Phosphoribosylglycinamide (R04144, EC 6.3.4.13). Catalysed by phosphoribosylamine--glycine ligase / phosphoribosylglycinamide formyltransferase / phosphoribosylformylglycinamidine cyclo-ligase: 135879617.
  5'-Phosphoribosylglycinamide <=> 5'-Phosphoribosyl-N-formylglycinamide. 10-Formyltetrahydrofolate + 5'-Phosphoribosylglycinamide <=> Tetrahydrofolate + 5'-Phosphoribosyl-N-formylglycinamide (R04325, EC 2.1.2.2). Catalysed by phosphoribosylamine--glycine ligase / phosphoribosylglycinamide formyltransferase / phosphoribosylformylglycinamidine cyclo-ligase: 135879617.
  5'-Phosphoribosyl-N-formylglycinamide <=> 2-(Formamido)-N1-(5'-phosphoribosyl)acetamidine. ATP + 5'-Phosphoribosyl-N-formylglycinamide + L-Glutamine + H2O <=> ADP + Orthophosphate + 2-(Formamido)-N1-(5'-phosphoribosyl)acetamidine + L-Glutamate (R04463, EC 6.3.5.3). Catalysed by phosphoribosylformylglycinamidine synthase: 135894852.
  2-(Formamido)-N1-(5'-phosphoribosyl)acetamidine <=> Aminoimidazole ribotide. ATP + 2-(Formamido)-N1-(5'-phosphoribosyl)acetamidine <=> ADP + Orthophosphate + Aminoimidazole ribotide (R04208, EC 6.3.3.1). Catalysed by phosphoribosylamine--glycine ligase / phosphoribosylglycinamide formyltransferase / phosphoribosylformylglycinamidine cyclo-ligase: 135879617.
  1-(5-Phospho-D-ribosyl)-5-amino-4-imidazolecarboxylate <=> Aminoimidazole ribotide. 1-(5-Phospho-D-ribosyl)-5-amino-4-imidazolecarboxylate <=> Aminoimidazole ribotide + CO2 (R04209, EC 4.1.1.21). Catalysed by phosphoribosylaminoimidazole carboxylase / phosphoribosylaminoimidazole-succinocarboxamide synthase: PAICS (135878894).
  1-(5-Phospho-D-ribosyl)-5-amino-4-imidazolecarboxylate <=> 1-(5'-Phosphoribosyl)-5-amino-4-(N-succinocarboxamide)-imidazole. ATP + 1-(5-Phospho-D-ribosyl)-5-amino-4-imidazolecarboxylate + L-Aspartate <=> ADP + Orthophosphate + 1-(5'-Phosphoribosyl)-5-amino-4-(N-succinocarboxamide)-imidazole (R04591, EC 6.3.2.6). Catalysed by phosphoribosylaminoimidazole carboxylase / phosphoribosylaminoimidazole-succinocarboxamide synthase: PAICS.
  1-(5'-Phosphoribosyl)-5-amino-4-(N-succinocarboxamide)-imidazole <=> 1-(5'-Phosphoribosyl)-5-amino-4-imidazolecarboxamide. 1-(5'-Phosphoribosyl)-5-amino-4-(N-succinocarboxamide)-imidazole <=> Fumarate + 1-(5'-Phosphoribosyl)-5-amino-4-imidazolecarboxamide (R04559, EC 4.3.2.2). Catalysed by adenylosuccinate lyase: ADSL (135881592).
  1-(5'-Phosphoribosyl)-5-amino-4-imidazolecarboxamide <=> 1-(5'-Phosphoribosyl)-5-formamido-4-imidazolecarboxamide. 10-Formyltetrahydrofolate + 1-(5'-Phosphoribosyl)-5-amino-4-imidazolecarboxamide <=> Tetrahydrofolate + 1-(5'-Phosphoribosyl)-5-formamido-4-imidazolecarboxamide (R04560, EC 2.1.2.3). Catalysed by phosphoribosylaminoimidazolecarboxamide formyltransferase / IMP cyclohydrolase: ATIC.
  (2S,3S)-3-Hydroxy-2-methylbutanoyl-CoA <=> 2-Methylacetoacetyl-CoA. (2S,3S)-3-Hydroxy-2-methylbutanoyl-CoA + NAD+ <=> 2-Methylacetoacetyl-CoA + NADH + H+ (R04203, EC 1.1.1.35). Catalysed by 3-hydroxyacyl-CoA dehydrogenase: HADH; enoyl-CoA hydratase / 3-hydroxyacyl-CoA dehydrogenase / 3,2-trans-enoyl-CoA isomerase: EHHADH.
  (2S,3S)-3-Hydroxy-2-methylbutanoyl-CoA <=> 2-Methylbut-2-enoyl-CoA. (2S,3S)-3-Hydroxy-2-methylbutanoyl-CoA <=> 2-Methylbut-2-enoyl-CoA + H2O (R04204, EC 4.2.1.17). Catalysed by enoyl-CoA hydratase: ECHS1; enoyl-CoA hydratase / 3-hydroxyacyl-CoA dehydrogenase / 3,2-trans-enoyl-CoA isomerase: EHHADH; enoyl-CoA hydratase / long-chain 3-hydroxyacyl-CoA dehydrogenase: HADHA.
  1,7-Dimethylxanthine <=> 1,7-Dimethyluric acid. 1,7-Dimethylxanthine + Oxygen + H2O <=> 1,7-Dimethyluric acid + Hydrogen peroxide (R07977, EC 1.17.3.2). Catalysed by xanthine dehydrogenase/oxidase: XDH (135875607).
  Very-long-chain (3R)-3-hydroxyacyl-CoA <=> Very-long-chain 3-oxoacyl-CoA. Very-long-chain (3R)-3-hydroxyacyl-CoA + NADP+ <=> Very-long-chain 3-oxoacyl-CoA + NADPH + H+ (R10826, EC 1.1.1.330). Catalysed by 17beta-estradiol 17-dehydrogenase / very-long-chain 3-oxoacyl-CoA reductase: HSD17B12 (135878440).
  Very-long-chain (3R)-3-hydroxyacyl-CoA <=> Very-long-chain trans-2,3-dehydroacyl-CoA. Very-long-chain (3R)-3-hydroxyacyl-CoA <=> Very-long-chain trans-2,3-dehydroacyl-CoA + H2O (R10827, EC 4.2.1.134). Catalysed by very-long-chain (3R)-3-hydroxyacyl-CoA dehydratase: HACD1 (135874590), HACD4 (135880516), HACD3 (135884701), HACD2 (135885796).
  Very-long-chain trans-2,3-dehydroacyl-CoA <=> Very-long-chain acyl-CoA. Very-long-chain acyl-CoA + NADP+ <=> Very-long-chain trans-2,3-dehydroacyl-CoA + NADPH + H+ (R10828, EC 1.3.1.93). Catalysed by very-long-chain enoyl-CoA reductase: 135882233, TECR (135891743).
  UDP-glucose <=> D-Glucose 1-phosphate. UDP-glucose + H2O <=> UMP + D-Glucose 1-phosphate (R00287, EC 3.6.1.9). Catalysed by ectonucleotide pyrophosphatase/phosphodiesterase family member 1/3: ENPP1 (135875488), ENPP3 (135876754).
  UDP-glucose <=> D-Glucose 1-phosphate. UTP + D-Glucose 1-phosphate <=> Diphosphate + UDP-glucose (R00289, EC 2.7.7.9). Catalysed by UTP--glucose-1-phosphate uridylyltransferase: UGP2 (135876360).
  D-Fructose <=> D-Fructose 6-phosphate. ATP + D-Fructose <=> ADP + D-Fructose 6-phosphate (R00760, EC 2.7.1.1). Catalysed by hexokinase: 135874939, 135881406, 135881407.
  Sucrose <=> D-Fructose. Sucrose + H2O <=> D-Fructose + D-Glucose (R00801, EC 3.2.1.20). Catalysed by lysosomal alpha-glucosidase: 135884388; neutral alpha-glucosidase C: GANC (135877665).
  Enzyme N6-(dihydrolipoyl)lysine + NAD+ <=> Enzyme N6-(lipoyl)lysine + NADH + H+ (R07618, EC 1.8.1.4). Catalysed by dihydrolipoyl dehydrogenase: DLD.

## Other genes on the map
  BPNT2 (135873617): Golgi-resident PAP phosphatase [K15759; EC 3.1.3.7]

## Modules complete in this genome
  C10-C20 isoprenoid biosynthesis, non-plant eukaryotes (M00367)
